iCY1106 (ModelSEED/ModelSEEDDatabase), a genome-scale metabolic model of an organism or community that the file does not name: subsystems with one or two reactions

1. Glucose-6-phosphate isomerase, EC 5.3.1.9
   alpha-d-glucose 6-phosphate <-> beta-d-fructose 6-phosphate  (cytoplasm)
   Genes: MA-184-44
Subsystem: Carbohydrate Metabolism:EMP Pathway

1. hexokinase, EC 2.7.1.1
   adenosine 5'-triphosphate + d-glucosamine -> H+ + adenosine 5'-diphosphate + d-glucosamine 6-phosphate  (cytoplasm)
   Genes: (MA-101-420) or (MA-101-444) or (MA-101-592) or (MA-206-33) or (MA-270-202)
Subsystem: Carbohydrate Metabolism:Amino sugar and nucleotide sugar metabolism (Chitin hydrolysis)

1. Ribokinase, EC 2.7.1.15
   adenosine 5'-triphosphate + D-ribose -> H+ + adenosine 5'-diphosphate + d-ribose 5-phosphate  (cytoplasm)
   Genes: MA-073-517
Subsystem: Carbohydrate Metabolism:Pentose phosphate pathway

1. D-Ribose reductase, EC 1.1.1.21
   H+ + NADPH + D-ribose <-> NADP+ + ribitol  (cytoplasm)
   Genes: MA-067-191
Subsystem: Carbohydrate Metabolism:Pentose and glucuronate interconversions (Ribose)

1. citrate (pro-3S)-lyase, EC 4.1.3.6
   citrate -> acetate + oxaloacetate  (mitochondrion)
   Genes: MA-067-66
Subsystem: Carbohydrate Metabolism:Citrate cycle

1. oxaloacetase, EC 3.7.1.1
   H2O + oxaloacetate -> H+ + acetate + oxalate  (cytoplasm)
   Genes: MA-120-439
Subsystem: Carbohydrate Metabolism

1. L-asparaginase, EC 3.5.1.1
   H2O + l-asparagine -> ammonia + l-aspartate  (cytoplasm)
   Genes: MA-090-247
Subsystem: Metabolism of Other Amino Acids:Cyanoamino acid metabolism

1. Glutamate dehydrogenase (nad+), EC 1.4.1.2
   H2O + nad+ + l-glutamate <-> H+ + NADH + 2-oxoglutarate + ammonia  (cytoplasm)
   Genes: (MA-090-522) or (MA-162-262)
Subsystem: Amino acid metabolism:Glutamate and glutamine metabolism

1. phosphoribosylanthranilate isomerase, EC 5.3.1.24
   n-(5-phospho-d-ribosyl)anthranilate -> 1-(2-carboxyphenylamino)-1-deoxy-D-ribulose 5-phosphate  (cytoplasm)
   Genes: MA-334-434
2. indole-3-glycerol-phosphate synthase, EC 4.1.1.48
   H+ + 1-(2-carboxyphenylamino)-1-deoxy-D-ribulose 5-phosphate -> H2O + CO2 + 1-(indol-3-yl)glycerol 3-phosphate  (cytoplasm)
   Genes: MA-334-434
Subsystem: Amino Acid Metabolism:Phenylalanine, tyrosine and tryptophan biosynthesis (Aromatic amino acids)

1. 3-hydroxyacyl-CoA dehydrogenase, EC 1.1.1.35
   nad+ + (2S,3S)-3-Hydroxy-2-methylbutanoyl-CoA <-> NADH + H+ + 2-Methylacetoacetyl-CoA  (mitochondrion)
   Genes: MA-323-189
Subsystem: Amino Acid Metabolism/Metabolism of terpenoids and polyketides

1. 2-aminoadipate transaminase, EC 2.6.1.39, 2.6.1.57
   l-glutamate + 2-oxoadipate <-> 2-oxoglutarate + l-2-aminoadipate  (cytoplasm)
   Genes: (MA-139-45) or (MA-270-196)
2. 2-aminoadipate transaminase, EC 2.6.1.57
   l-glutamate + 2-oxoadipate <-> 2-oxoglutarate + l-2-aminoadipate  (mitochondrion)
   Genes: MA-073-575
Subsystem: Amino Acid Metabolism:Lysine biosynthesis:Lysine degradation

1. Acetylglutamate kinase, EC 2.7.2.8
   adenosine 5'-triphosphate + n-acetyl-l-glutamate -> adenosine 5'-diphosphate + N-Acetyl-L-glutamyl 5-phosphate  (mitochondrion)
   Genes: MA-139-32
Subsystem: Amino Acid Metabolism:Arginine and proline metabolism (Ornithine cycle)

1. non-enzymatic
   H2O + 3-Sulfinylpyruvate -> pyruvate + sulfite  (cytoplasm)
Subsystem: Amino acid metabolism:cysteine and methionine metabolism

1. glutaminase, EC 3.5.1.2
   H2O + l-glutamine -> ammonia + l-glutamate  (cytoplasm)
   Genes: MA-153-507
Subsystem: Amino Acid Metabolism:Arginine and proline metabolism:Alanine, aspartate and glutamate metabolism

1. ethanolamine-phosphate cytidylyltransferase, EC 2.7.7.14
   phosphoryl-ethanolamine + CTP C9H12N3O14P3 -> diphosphate + cdp-ethanolamine  (cytoplasm)
   Genes: MA-184-154
2. ethanolaminephosphotransferase, EC 2.7.8.1
   3 H+ + 1,2-Diacyl-sn-glycerol + cdp-ethanolamine -> cytidine-5'-monophosphate + phosphatidylethanolamine  (cytoplasm)
   Genes: MA-090-73
Subsystem: Metabolism of other amino acids:Phosphonate and phosphinate metabolism

1. thioredoxin reductase (NADPH), EC 1.8.1.9
   H+ + NADPH + oxidized thioredoxin -> NADP+ + reduced thioredoxin  (cytoplasm)
   Genes: MA-120-157
2. methionyl-tRNA synthetase, EC 6.1.1.10
   adenosine 5'-triphosphate + selenomethionine + tRNA(Met) <-> diphosphate + adenosine 5'-monophosphate + H+ + Selenomethionyl-tRNA(Met)  (mitochondrion)
   Genes: (MA-184-174) or (MA-213-578)
Subsystem: Metabolism of Other Amino Acids:Selenocompound metabolism

1. D-alanine---poly(phosphoribitol) ligase, EC 6.1.1.13
   adenosine 5'-triphosphate + D-alanine + Poly(ribitol phosphate) -> H+ + adenosine 5'-monophosphate + diphosphate + O-D-Alanyl-poly(ribitol phosphate)  (cytoplasm)
   Genes: MA-112-229 and MA-326-91
Subsystem: Metabolism of other amino acids:D-Alanine metabolism

1. glutathione oxidase, EC 1.8.3.3
   oxygen + 2 l-cysteine -> hydrogen peroxide + cystine  (cytoplasm)
   Genes: MA-072-81
Subsystem: Metabolism of Other Amino Acids:Glutathione metabolism (Cysteine degradation)

1. pyridoxine kinase, EC 2.7.1.35
   adenosine 5'-triphosphate + pyridoxamine -> H+ + adenosine 5'-diphosphate + pyridoxamine 5'-phosphate  (cytoplasm)
   Genes: MA-189-123
Subsystem: Metabolism of Cofactors and Vitamins:Vitamin B7 metabolism

1. pyridoxine kinase, EC 2.7.1.35
   adenosine 5'-triphosphate + pyridoxine -> H+ + adenosine 5'-diphosphate + pyridoxine-5'-phosphate  (cytoplasm)
   Genes: MA-189-123
Subsystem: Metabolism of Cofactors and Vitamins:Vitamin B8 metabolism

1. pyridoxal phosphatase, EC 3.1.3.74
   H+ + adenosine 5'-diphosphate + pyridoxamine 5'-phosphate -> adenosine 5'-triphosphate + pyridoxamine  (cytoplasm)
   Genes: MA-073-581
Subsystem: Metabolism of Cofactors and Vitamins:Vitamin B9 metabolism

1. pyridoxal phosphatase, EC 3.1.3.74
   H+ + adenosine 5'-diphosphate + pyridoxine-5'-phosphate -> adenosine 5'-triphosphate + pyridoxine  (cytoplasm)
   Genes: MA-073-581
Subsystem: Metabolism of Cofactors and Vitamins:Vitamin B11 metabolism

1. pyridoxal phosphatase, EC 3.1.3.74
   adenosine 5'-diphosphate + pyridoxal 5'-phosphate -> adenosine 5'-triphosphate + pyridoxal  (cytoplasm)
   Genes: MA-073-581
Subsystem: Metabolism of Cofactors and Vitamins:Vitamin B12 metabolism

1. phosphoserine aminotransferase, EC 2.6.1.52
   2-oxoglutarate + o-phospho-4-hydroxy-l-threonine <-> l-glutamate + 3-hydroxy-4-phospho-hydroxy-alpha-ketobutyrate  (mitochondrion)
   Genes: MA-182-115
Subsystem: Metabolism of Cofactors and Vitamins:Vitamin B13 metabolism

1. phosphoserine aminotransferase, EC 2.6.1.52
   2-oxoglutarate + o-phospho-4-hydroxy-l-threonine <-> l-glutamate + 3-hydroxy-4-phospho-hydroxy-alpha-ketobutyrate  (cytoplasm)
   Genes: MA-182-115
Subsystem: Metabolism of Cofactors and Vitamins:Vitamin B14 metabolism

1. chorismate pyruvate-lyase (4-hydroxybenzoate-forming), EC 4.1.3.40
   chorismate -> pyruvate + 4-hydroxybenzoate  (cytoplasm)
   Genes: MA-334-434
Subsystem: Ubiquinone and other terpenoid-quinone biosynthesis

1. dolichyldiphosphatase, EC 3.6.1.43
   2 H+ + H2O + Dolichyl diphosphate -> orthophosphate + Dolichyl phosphate  (cytoplasm)
   Genes: (MA-120-351) or (MA-323-133)
Subsystem: Glycan biosynthesis and metabolism

1. Phosphatidylinositol N-acetylglucosaminyltransferase, EC 2.4.1.198
   H+ + udp-n-acetyl-d-glucosamine + 1-phosphatidyl-1d-myo-inositols -> UDP C9H11N2O12P2 + N-Acetyl-D-glucosaminylphosphatidylinositol  (cytoplasm)
   Genes: MA-067-299
Subsystem: Glycan Biosynthesis and Metabolism:Glycosylphosphatidylinositol(GPI)-anchor biosynthesis

1. zeaxanthin epoxidase, EC 1.14.13.90
   H+ + NADPH + oxygen + zeaxanthin -> H2O + NADP+ + Antheraxanthin  (cytoplasm)
   Genes: (MA-173-64) or (MA-189-405) or (MA-297-6)
Subsystem: Metabolism of terpenoids and polyketides:Zeatin biosynthesis

1. acetyl-CoA acyltransferase, EC 2.3.1.16
   CoA + 2-Methylacetoacetyl-CoA -> acetyl coenzyme a + propionyl-coa  (mitochondrion)
   Genes: MA-189-293
Subsystem: Metabolism of terpenoids and polyketides:Geraniol degradation

1. unknown, EC 1.14.-.-
   resveratrol <-> piceatannol  (mitochondrion)
   Genes: (MA-055-93) or (MA-139-92) or (MA-213-430)
Subsystem: Biosynthesis of other secondary metabolites:Stilbenoid, diarylheptanoid and gingerol biosynthesis

1. polyneuridine-aldehyde esterase, EC 3.1.1.78
   H2O + polyneuridine aldehyde <-> CO2 + methanol + 16-epivellosimine  (mitochondrion)
   Genes: MA-014-1
Subsystem: Biosynthesis of other secondary metabolites:Indole alkaloid biosynthesis

1. esterase/lipase, EC 3.1.1.-
   H2O + ecgonine methyl ester <-> methanol + ecgonine  (mitochondrion)
   Genes: (MA-162-236) or (MA-112-20)
2. esterase/lipase, EC 3.1.1.-
   H2O + ecgonine methyl ester <-> methanol + ecgonine  (cytoplasm)
   Genes: (MA-162-44) or (MA-182-170) or (MA-213-67)
Subsystem: Biosynthesis of other secondary metabolites:Tropane, piperidine and pyridine alkaloid biosynthesis

1. xanthine oxidase, EC 1.7.3.3
   2 H2O + oxygen + 1,3,7-Trimethyluric acid <-> CO2 + hydrogen peroxide + 3,6,8-Trimethylallantoin  (cytoplasm)
   Genes: (MA-073-134) or (MA-139-57)
Subsystem: Biosynthesis of other secondary metabolites:Caffeine metabolism

1. 4,5-DOPA dioxygenase extradiol, EC 1.13.11.-
   oxygen + 3,4-Dihydroxy-L-phenylalanine -> 4,5-seco-Dopa  (cytoplasm)
   Genes: MA-189-505
Subsystem: Biosynthesis of other secondary metabolites:Betalain biosynthesis

1. N-(5-amino-5-carboxypentanoyl)-L-cysteinyl-D-valine synthase, EC 6.3.2.26
   3 adenosine 5'-triphosphate + H2O + l-cysteine + l-valine + l-2-aminoadipate -> 3 H+ + 3 adenosine 5'-monophosphate + 3 diphosphate + ACV  (cytoplasm)
   Genes: MA-190-12
2. Penicillin hydrolase, EC 3.5.2.6
   H2O + Penicillin -> H+ + Penicilloic acid  (mitochondrion)
   Genes: MA-270-190
Subsystem: Biosynthesis of other secondary metabolites:Penicillin and cephalosporin biosynthesis

1. dTDP-4-dehydrorhamnose reductase, EC 1.1.1.133
   H+ + NADPH + dTDP-4-dehydro-6-deoxy-L-mannose -> NADP+ + dTDP-6-deoxy-beta-L-mannose  (cytoplasm)
   Genes: MA-213-353
Subsystem: Biosynthesis of other secondary metabolites:Streptomycin biosynthesis

1. carboxymethylenebutenolidase, EC 3.1.1.45
   H2O + 2,3,5-Trichlorodienelactone <-> H+ + 2,3,5-Trichloromaleylacetate  (cytoplasm)
   Genes: MA-270-163
Subsystem: Xenobiotics Biodegradation and Metabolism:Fluorobenzoate degradation

1. alcohol dehydrogenase (NADP[c] +), EC 1.1.1.2
   NADP+ + 6-Hydroxyhexanoic acid -> H+ + NADPH + Adipate semialdehyde  (cytoplasm)
   Genes: (MA-139-187) or (MA-189-159) or (MA-139-226) or (MA-139-258) or (MA-073-100)
Subsystem: Xenobiotics Biodegradation and Metabolism:Caprolactam degradation

1. esterase, EC 3.1.1.-
   H2O + 4-Hydroxyphenyl-4-hydroxybenzoate <-> H+ + 4-hydroxybenzoate + p-Benzenediol  (mitochondrion)
   Genes: (MA-162-236) or (MA-112-20)
2. esterase, EC 3.1.1.-
   H2O + 4-Hydroxyphenyl-4-hydroxybenzoate <-> H+ + 4-hydroxybenzoate + p-Benzenediol  (cytoplasm)
   Genes: (MA-162-44) or (MA-182-170) or (MA-213-67)
Subsystem: Xenobiotics Biodegradation and Metabolism:Bisphenol degradation

1. Diacylglycerol - sterol O-acyltransferase, EC 2.3.1.73
   1,2-Diacyl-sn-glycerol + ergosterol -> 1-monoglycerides + ergosterolester  (cytoplasm)
   Genes: MA-101-41
Subsystem: Lipid Metabolism:Steroid biosynthesis (Ergosterol esters metabolism)

1. C-5 sterol desaturase (ERG3), EC 1.14.21.6
   NADPH + Episterol -> 3 H+ + NADP+ + ergosta-5,7-dienol  (cytoplasm)
   Genes: MA-182-95
2. C-8 sterol isomerase (ERG1)
   Episterol <-> fecosterol  (cytoplasm)
Subsystem: Lipid Metabolism:Steroid biosynthesis (Biosynthesis of Zymosterol and Ergosterol)

1. diacylglycerol cholinephosphotransferase, EC 2.7.8.2
   H+ + 1,2-Diacyl-sn-glycerol + cdp-choline -> cytidine-5'-monophosphate + phosphatidylcholine  (cytoplasm)
   Genes: MA-055-64
2. glycerone-phosphate O-acyltransferase, EC 2.3.1.42
   H+ + glycerone phosphate + 0.158 hexadecanoyl-coa + 0.064 octadecanoyl-coa + 0.0118 Eicosanoyl-CoA + 0.034 Docosanoyl-CoA + 0.311 octadecenoyl-coa + 0.101 linoleoyl-CoA + 0.1062 gamma-Linolenoyl-CoA + 0.202 Arachidonyl-CoA + 0.006 Icosenoyl-CoA + 0.007 (11Z,14Z)-Icosadienoyl-CoA -> CoA + acylglycerone phosphates  (cytoplasm)
   Genes: (MA-213-610) or (MA-090-266) or (MA-334-97)
Subsystem: Lipid Metabolism:Glycerolipid metabolism:Glycerophospholipid metabolism

1. Spontaneous conversion_from aory
   ammonium hydroxide + phosphatidate -> H2O + phosphatidylamine  (cytoplasm)
Subsystem: Lipid Metabolism (Phospholipid metabolism)

1. phospholipase A2, EC 3.1.1.4
   acyl-carrier protein + phosphatidylcholine -> H+ + 1-acylglycerophosphocholine + x  (cytoplasm)
   Genes: (MA-073-506) or (MA-101-497) or (MA-067-163) or (MA-101-668)
Subsystem: Lipid Metabolism:Phospholipid metabolism

1. lysophosphatidylcholine acyltransferase, EC 2.3.1.23
   0.179 hexadecanoyl-coa + 0.025 octadecanoyl-coa + 0.0054 Eicosanoyl-CoA + 0.01 Docosanoyl-CoA + 0.073 octadecenoyl-coa + 0.169 linoleoyl-CoA + 0.0486 gamma-Linolenoyl-CoA + 0.434 Arachidonyl-CoA + 0.005 Icosenoyl-CoA + 0.052 (11Z,14Z)-Icosadienoyl-CoA + 1-acylglycerophosphocholine -> 2 H+ + CoA + phosphatidylcholine  (cytoplasm)
   Genes: (MA-120-272) or (MA-184-459)
Subsystem: Lipid Metabolism (Phospholipid degradation)

1. Acylglycerol lipase, EC 3.1.1.23
   H2O + 1-monoglycerides -> 0.266 Palmitic acid + 0.165 octadecanoate + 0.0026 Icosanoic acid + 0.045 Docosanoic acid + 0.036 c240 + glycerol + 0.217 octadecenoate + 0.054 linoleate + 0.0234 gamma-Linolenic acid + 0.032 Icosadienoic acid + 0.159 arachidonic acid  (cytoplasm)
   Genes: MA-112-38
Subsystem: lipid metabolism:Glycerolipid metabolism

1. Phosphatidylcholine 2-acylhydrolase, EC 3.1.1.4
   H+ + H2O + phosphatidylcholine -> 0.179 Palmitic acid + 0.025 octadecanoate + 0.0054 Icosanoic acid + 0.01 Docosanoic acid + 0.073 octadecenoate + 0.169 linoleate + 0.0486 gamma-Linolenic acid + 0.005 Eicosenoic acid + 0.052 Icosadienoic acid + 0.434 arachidonic acid + 1-acylglycerophosphocholine  (cytoplasm)
   Genes: (MA-073-506) or (MA-101-497) or (MA-067-163) or (MA-101-668)
2. Lysophospholipase, EC 3.1.1.5
   H2O + 1-acylglycerophosphocholine -> H+ + carboxylate + sn-glycero-3-Phosphocholine  (cytoplasm)
   Genes: (MA-090-247) or (MA-153-675) or (MA-184-266) or (MA-067-163)
Subsystem: lipid metabolism:Glycerophospholipid metabolism

1. Biomass fraction
   71.4 adenosine 5'-triphosphate + 71.4 H2O + 0.0137 adenosine 5'-monophosphate + 0.071 gdp-mannose + 0.342 1,3-beta-d-glucan + 0.0994 1,4-alpha-d-glucan + 0.1022 chitin + 0.1616 l-glutamine + 0.1968 l-glutamate + 0.3034 l-serine + 0.208 glycine + 0.0146 1,2-Diacyl-sn-glycerol + 0.0158 cytidine-5'-monophosphate + 0.1836 l-aspartate + 0.1181 l-asparagine + 0.2801 L-alanine + 0.1848 l-arginine + 0.1967 l-threonine + 0.0092 phosphatidylserine + 0.038398 choline + 0.038 l-cysteine + 0.07908 L-methionine + 0.2837 l-leucine + 0.1485 l-isoleucine + 0.0958 l-valine + 0.1611 l-lysine + 0.1868 l-proline + 0.0921 l-histidine + 0.0861 l-tyrosine + 0.111 l-phenylalanine + 0.03588 l-tryptophan + 0.083928 (r)-pantothenate + 0.01626 phosphatidylethanolamine + 0.0019 deoxythymidine 5'-phosphate + 0.015 guanosine 5'-phosphate + 0.0118 uridine 5'-monophosphate + 0.0019 2'-deoxyadenosine 5'-phosphate + 0.0021 2'-deoxyguanosine 5'-phosphate + 0.0021 2'-deoxycytidine 5'-monophosphate + 0.040761 vitamin b2;riboflavin + 0.014777 pyridoxine + 0.425638 nicotinate + 0.0034 Palmitic acid + 0.00213 octadecanoate + 3.4e-06 Icosanoic acid + 0.00058 Docosanoic acid + 0.00047 c240 + 0.3381 triacylglycerol + 0.0028 octadecenoate + 0.0007 linoleate + 0.0003 gamma-Linolenic acid + 0.00041 Icosadienoic acid + 0.00205 arachidonic acid + 0.0254 phosphatidylcholine -> 71.4 H+ + 71.4 adenosine 5'-diphosphate + 71.4 orthophosphate  (cytoplasm)
Subsystem: Biomass fraction